Pathway: Metabolic pathways - Aspergillus nidulans (part 3 of 10)
KEGG pathway ani01100
Organism: Aspergillus nidulans (Eukaryotes > Fungi > Ascomycetes > Eurotiomycetes)
Derived from the reference map by orthology, which does not show that the pathway is active here.

Galacturonate degradation, fungi, galacturonate => glycerol (module M00630, complete in this genome):
3. 2-Dehydro-3-deoxy-L-galactonate <=> L-Glyceraldehyde. 2-Dehydro-3-deoxy-L-galactonate <=> Pyruvate + L-Glyceraldehyde (R10550, EC 4.1.2.54). Catalysed by L-threo-3-deoxy-hexylosonate aldolase: ANIA_02859.
4. L-Glyceraldehyde <=> Glycerol. L-Glyceraldehyde + NADPH + H+ <=> Glycerol + NADP+ (R10563, EC 1.1.1.372). Catalysed by L-glyceraldehyde reductase: ANIA_07193.

N-glycan precursor trimming (module M00073, complete in this genome):
1. (Glc)3 (GlcNAc)2 (Man)9 (Asn)1 <=> (Glc)2 (GlcNAc)2 (Man)9 (Asn)1. H2O + G00009 <=> beta-D-Glucose + G00171 (R05979, EC 3.2.1.106). Catalysed by mannosyl-oligosaccharide glucosidase: ANIA_06606.
2. (Glc)2 (GlcNAc)2 (Man)9 (Asn)1 <=> (Glc)1 (GlcNAc)2 (Man)9 (Asn)1. H2O + G00171 <=> D-Glucose + G00010 (R05980, EC 3.2.1.207). Catalysed by mannosyl-oligosaccharide alpha-1,3-glucosidase: ANIA_11054.
3. (Glc)1 (GlcNAc)2 (Man)9 (Asn)1 <=> (GlcNAc)2 (Man)9 (Asn)1. H2O + G00010 <=> D-Glucose + G00011 (R05981, EC 3.2.1.207). Catalysed by mannosyl-oligosaccharide alpha-1,3-glucosidase: ANIA_11054.
4. (GlcNAc)2 (Man)9 (Asn)1 <=> (GlcNAc)2 (Man)8 (Asn)1. H2O + G00011 <=> D-Mannose + G10694 (R06722, EC 3.2.1.209). Catalysed by endoplasmic reticulum Man9GlcNAc2 1,2-alpha-mannosidase: ANIA_00551, ANIA_05748.
5. (GlcNAc)2 (Man)8 (Asn)1 <=> (GlcNAc)2 (Man)5 (Asn)1. G10694 + 3 H2O <=> G00012 + 3 D-Mannose (R12479, EC 3.2.1.113). Catalysed by mannosyl-oligosaccharide alpha-1,2-mannosidase: ANIA_00787, ANIA_02045, ANIA_03566, ANIA_03733.

GABA (gamma-Aminobutyrate) shunt (module M00027, complete in this genome):
1. L-Glutamate <=> 4-Aminobutanoate. L-Glutamate <=> 4-Aminobutanoate + CO2 (R00261, EC 4.1.1.15). Catalysed by glutamate decarboxylase: ANIA_05447, ANIA_07278.
2. 4-Aminobutanoate <=> Succinate semialdehyde. 4-Aminobutanoate + 2-Oxoglutarate <=> Succinate semialdehyde + L-Glutamate (R01648, EC 2.6.1.19). Catalysed by 4-aminobutyrate aminotransferase / (S)-3-amino-2-methylpropionate transaminase: ANIA_02248.
3. Succinate semialdehyde <=> Succinate. Succinate semialdehyde + NAD+ + H2O <=> Succinate + NADH + H+ (R00713, EC 1.2.1.16). Catalysed by succinate-semialdehyde dehydrogenase / glutarate-semialdehyde dehydrogenase: ANIA_03829, ANIA_07315, ANIA_10011. Alternatively: Succinate semialdehyde + NADP+ + H2O <=> Succinate + NADPH + H+ (R00714, EC 1.2.1.16, 1.2.1.79). Catalysed by succinate-semialdehyde dehydrogenase / glutarate-semialdehyde dehydrogenase: ANIA_03829, ANIA_07315, ANIA_10011.

Methionine degradation (module M00035, complete in this genome):
1. L-Methionine <=> S-Adenosyl-L-methionine. Orthophosphate + Diphosphate + S-Adenosyl-L-methionine <=> ATP + L-Methionine + H2O (R00177, EC 2.5.1.6). Catalysed by S-adenosylmethionine synthetase: ANIA_01222.
2. S-Adenosyl-L-methionine <=> S-Adenosyl-L-homocysteine. S-Adenosyl-L-methionine + DNA cytosine <=> S-Adenosyl-L-homocysteine + 5-Methylcytosine in DNA (R04858, EC 2.1.1.37). Catalysed by DNA (cytosine-5)-methyltransferase 1: ANIA_06638.
3. S-Adenosyl-L-homocysteine <=> L-Homocysteine. S-Adenosyl-L-homocysteine + H2O <=> Adenosine + L-Homocysteine (R00192, EC 3.13.2.1). Catalysed by adenosylhomocysteinase: ANIA_01263.
4. L-Serine + L-Homocysteine <=> L-Cystathionine. L-Serine + L-Homocysteine <=> L-Cystathionine + H2O (R01290, EC 4.2.1.22). Catalysed by cystathionine beta-synthase: ANIA_05820.

Adenine ribonucleotide biosynthesis, IMP => ADP,ATP (module M00049, complete in this genome):
1. IMP <=> N6-(1,2-Dicarboxyethyl)-AMP. GTP + IMP + L-Aspartate <=> GDP + Orthophosphate + N6-(1,2-Dicarboxyethyl)-AMP (R01135, EC 6.3.4.4). Catalysed by adenylosuccinate synthase: ANIA_00893.
2. N6-(1,2-Dicarboxyethyl)-AMP <=> AMP. N6-(1,2-Dicarboxyethyl)-AMP <=> Fumarate + AMP (R01083, EC 4.3.2.2). Catalysed by adenylosuccinate lyase: ANIA_06209.
3. AMP => ADP. ATP + AMP <=> 2 ADP (R00127, EC 2.7.4.3). Catalysed by adenylate kinase: ANIA_05122; adenylate kinase: ANIA_08860. Alternatively: Nucleoside triphosphate + AMP <=> NDP + ADP (R00333, EC 2.7.4.10). Catalysed by nucleoside-triphosphate--adenylate kinase: ANIA_00259.
4. ADP <=> ATP. ATP + NDP <=> ADP + Nucleoside triphosphate (R00331, EC 2.7.4.6). Catalysed by nucleoside-diphosphate kinase: ANIA_08216.

Formaldehyde assimilation, xylulose monophosphate pathway (module M00344, complete in this genome):
1. Formaldehyde <=> Glycerone. D-Xylulose 5-phosphate + Formaldehyde <=> D-Glyceraldehyde 3-phosphate + Glycerone (R01440, EC 2.2.1.3). Catalysed by dihydroxyacetone synthase: ANIA_08551, ANIA_08935.
2. Glycerone <=> Glycerone phosphate. ATP + Glycerone <=> ADP + Glycerone phosphate (R01011, EC 2.7.1.29). Catalysed by triose/dihydroxyacetone kinase / FAD-AMP lyase (cyclizing): ANIA_00034.
3. Glycerone phosphate <=> D-Fructose 1,6-bisphosphate. Reaction R01068 (ANIA_01888, ANIA_02334, ANIA_02875), as in step 4 of module M00001.
4. D-Fructose 1,6-bisphosphate <=> D-Fructose 6-phosphate. Reaction R00762 (ANIA_05604), as in step 8 of module M00003.

Assimilatory sulfate reduction, sulfate => H2S (module M00176, complete in this genome):
1. Sulfate <=> Adenylyl sulfate. ATP + Sulfate <=> Diphosphate + Adenylyl sulfate (R00529, EC 2.7.7.4). Catalysed by sulfate adenylyltransferase: ANIA_04769.
2. Adenylyl sulfate <=> 3'-Phosphoadenylyl sulfate. ATP + Adenylyl sulfate <=> ADP + 3'-Phosphoadenylyl sulfate (R00509, EC 2.7.1.25). Catalysed by adenylylsulfate kinase: ANIA_01194.
3. 3'-Phosphoadenylyl sulfate <=> Sulfite. Thioredoxin + 3'-Phosphoadenylyl sulfate <=> Thioredoxin disulfide + Sulfite + Adenosine 3',5'-bisphosphate (R02021, EC 1.8.4.8). Catalysed by phosphoadenosine phosphosulfate reductase: ANIA_04770.
4. Sulfite <=> Hydrogen sulfide. Hydrogen sulfide + 3 NADP+ + 3 H2O <=> Sulfite + 3 NADPH + 3 H+ (R00858, EC 1.8.1.2). Catalysed by sulfite reductase (NADPH) flavoprotein alpha-component: ANIA_01752; sulfite reductase (NADPH) hemoprotein beta-component: ANIA_07600.

Galactose degradation, Leloir pathway, galactose => alpha-D-glucose-1P (module M00632, complete in this genome):
1. D-Galactose <=> alpha-D-Galactose (R10619, EC 5.1.3.3). Catalysed by aldose 1-epimerase: ANIA_03184, ANIA_03432.
2. alpha-D-Galactose <=> alpha-D-Galactose 1-phosphate. ATP + alpha-D-Galactose <=> ADP + alpha-D-Galactose 1-phosphate (R01092, EC 2.7.1.6). Catalysed by galactokinase: ANIA_04957.
3. alpha-D-Galactose 1-phosphate + UDP-glucose <=> UDP-alpha-D-galactose + D-Glucose 1-phosphate. UDP-glucose + alpha-D-Galactose 1-phosphate <=> D-Glucose 1-phosphate + UDP-alpha-D-galactose (R00955, EC 2.7.7.12). Catalysed by UDPglucose--hexose-1-phosphate uridylyltransferase: ANIA_06182.
4. UDP-alpha-D-galactose <=> UDP-glucose. UDP-glucose <=> UDP-alpha-D-galactose (R00291, EC 5.1.3.2). Catalysed by UDP-glucose 4-epimerase: ANIA_02951, ANIA_04727.

Assimilatory nitrate reduction, nitrate => ammonia (module M00531, complete in this genome):
1. Nitrate <=> Nitrite. Nitrite + NAD+ + H2O <=> Nitrate + NADH + H+ (R00794, EC 1.7.1.1, 1.7.1.2). Catalysed by nitrate reductase (NAD(P)H): niaD (ANIA_01006), ANIA_08449. Alternatively: Nitrite + NADP+ + H2O <=> Nitrate + NADPH + H+ (R00796, EC 1.7.1.2, 1.7.1.3). Catalysed by nitrate reductase (NAD(P)H): niaD, ANIA_08449.
2. Nitrite <=> Ammonia. Ammonia + 3 NAD+ + 2 H2O <=> Nitrite + 3 NADH + 3 H+ (R00787, EC 1.7.1.4). Catalysed by nitrite reductase (NAD(P)H): niiA (ANIA_01007). Alternatively: Ammonia + 3 NADP+ + 2 H2O <=> Nitrite + 3 NADPH + 3 H+ (R00789, EC 1.7.1.4). Catalysed by nitrite reductase (NAD(P)H): niiA.

Leucine biosynthesis, 2-oxoisovalerate => 2-oxoisocaproate (module M00432, complete in this genome):
1. 3-Methyl-2-oxobutanoic acid + Acetyl-CoA <=> alpha-Isopropylmalate. alpha-Isopropylmalate + CoA <=> Acetyl-CoA + 3-Methyl-2-oxobutanoic acid + H2O (R01213, EC 2.3.3.13). Catalysed by 2-isopropylmalate synthase: ANIA_00840.
2. alpha-Isopropylmalate => (2R,3S)-3-Isopropylmalate. alpha-Isopropylmalate <=> 2-Isopropylmaleate + H2O (R03968, EC 4.2.1.33). Catalysed by 3-isopropylmalate dehydratase: ANIA_05886. Then: (2R,3S)-3-Isopropylmalate <=> 2-Isopropylmaleate + H2O (R04001, EC 4.2.1.33). Catalysed by 3-isopropylmalate dehydratase: ANIA_05886.
3. (2R,3S)-3-Isopropylmalate <=> 4-Methyl-2-oxopentanoate. (2R,3S)-3-Isopropylmalate + NAD+ <=> (2S)-2-Isopropyl-3-oxosuccinate + NADH + H+ (R04426, EC 1.1.1.85). Catalysed by 3-isopropylmalate dehydrogenase: ANIA_00912, ANIA_02793. Then: 4-Methyl-2-oxopentanoate + CO2 <=> (2S)-2-Isopropyl-3-oxosuccinate (R01652). Non-enzymatic.

Fatty acid biosynthesis, initiation (module M00082, complete in this genome):
1. Acetyl-CoA <=> Malonyl-CoA. ATP + Acetyl-CoA + HCO3- <=> ADP + Orthophosphate + Malonyl-CoA (R00742, EC 6.4.1.2). Catalysed by acetyl-CoA carboxylase / biotin carboxylase 1: ANIA_06126.
2. Malonyl-CoA <=> Malonyl-[acyl-carrier protein]. Malonyl-CoA + Acyl-carrier protein <=> CoA + Malonyl-[acyl-carrier protein] (R01626, EC 2.3.1.39, 2.3.1.86). Catalysed by [acyl-carrier-protein] S-malonyltransferase: ANIA_04294; fatty acid synthase subunit beta, fungi type: ANIA_03381, ANIA_07814, ANIA_07873, ANIA_09408.
3. From the substrate of step 1: Acetyl-CoA <=> Acetyl-[acyl-carrier protein]. Acetyl-CoA + Acyl-carrier protein <=> CoA + Acetyl-[acyl-carrier protein] (R01624, EC 2.3.1.86). Catalysed by fatty acid synthase subunit beta, fungi type: ANIA_03381, ANIA_07814, ANIA_07873, ANIA_09408.
4. Acetyl-[acyl-carrier protein] + Malonyl-[acyl-carrier protein] <=> Acetoacetyl-[acp]. Reaction R04355 (ANIA_03380, ANIA_07815, ANIA_07880, ANIA_09407, ANIA_07489), as in step 1 of module M00083.

Triacylglycerol biosynthesis (module M00089, complete in this genome):
1. sn-Glycerol 3-phosphate <=> 1-Acyl-sn-glycerol 3-phosphate. sn-Glycerol 3-phosphate + Acyl-CoA <=> 1-Acyl-sn-glycerol 3-phosphate + CoA (R00851, EC 2.3.1.15). Catalysed by glycerol-3-phosphate O-acyltransferase / dihydroxyacetone phosphate acyltransferase: ANIA_05599.
2. 1-Acyl-sn-glycerol 3-phosphate <=> Phosphatidate. Phosphatidate + CoA <=> 1-Acyl-sn-glycerol 3-phosphate + Acyl-CoA (R02241, EC 2.3.1.51). Catalysed by lysophosphatidate acyltransferase: ANIA_06139; lysophospholipid acyltransferase: ANIA_06530; TAG lipase / steryl ester hydrolase / phospholipase A2 / LPA acyltransferase: ANIA_01713; 1-acylglycerol-3-phosphate O-acyltransferase: ANIA_06345.
3. Phosphatidate <=> 1,2-Diacyl-sn-glycerol. Phosphatidate + H2O <=> 1,2-Diacyl-sn-glycerol + Orthophosphate (R02239, EC 3.1.3.4). Catalysed by phosphatidate phosphatase LPIN: ANIA_00802.
4. 1,2-Diacyl-sn-glycerol <=> Triacylglycerol. Triacylglycerol + CoA <=> 1,2-Diacyl-sn-glycerol + Acyl-CoA (R02251, EC 2.3.1.20). Catalysed by diacylglycerol O-acyltransferase 1: ANIA_06159.

UDP-GlcNAc biosynthesis, eukaryotes, Fru-6P => UDP-GlcNAc (module M00892, complete in this genome):
1. D-Fructose 6-phosphate <=> D-Glucosamine 6-phosphate. L-Glutamine + D-Fructose 6-phosphate <=> L-Glutamate + D-Glucosamine 6-phosphate (R00768, EC 2.6.1.16). Catalysed by glutamine---fructose-6-phosphate transaminase (isomerizing): ANIA_10709.
2. D-Glucosamine 6-phosphate <=> N-Acetyl-D-glucosamine 6-phosphate. Acetyl-CoA + D-Glucosamine 6-phosphate <=> CoA + N-Acetyl-D-glucosamine 6-phosphate (R02058, EC 2.3.1.4). Catalysed by glucosamine-phosphate N-acetyltransferase: ANIA_08706.
3. N-Acetyl-D-glucosamine 6-phosphate <=> N-Acetyl-alpha-D-glucosamine 1-phosphate (R08193, EC 5.4.2.3). Catalysed by phosphoacetylglucosamine mutase: ANIA_04234.
4. N-Acetyl-alpha-D-glucosamine 1-phosphate <=> UDP-N-acetyl-alpha-D-glucosamine. UTP + N-Acetyl-alpha-D-glucosamine 1-phosphate <=> Diphosphate + UDP-N-acetyl-alpha-D-glucosamine (R00416, EC 2.7.7.23). Catalysed by UDP-N-acetylglucosamine/UDP-N-acetylgalactosamine diphosphorylase: ANIA_09094.

Proline metabolism (module M00972, complete in this genome):
1. L-Ornithine <=> L-Glutamate 5-semialdehyde. L-Ornithine + 2-Oxoglutarate <=> L-Glutamate 5-semialdehyde + L-Glutamate (R00667, EC 2.6.1.13). Catalysed by ornithine--oxo-acid transaminase: otaA (ANIA_01810).
2. L-Glutamate 5-semialdehyde <=> (S)-1-Pyrroline-5-carboxylate. L-Glutamate 5-semialdehyde <=> (S)-1-Pyrroline-5-carboxylate + H2O (R03314). Non-enzymatic.
3. (S)-1-Pyrroline-5-carboxylate <=> L-Proline. L-Proline + NAD+ <=> (S)-1-Pyrroline-5-carboxylate + NADH + H+ (R01248, EC 1.5.1.2). Catalysed by pyrroline-5-carboxylate reductase: ANIA_04355, ANIA_06025, ANIA_07387, ANIA_09279. Alternatively: L-Proline + NADP+ <=> (S)-1-Pyrroline-5-carboxylate + NADPH + H+ (R01251, EC 1.5.1.2). Catalysed by pyrroline-5-carboxylate reductase: ANIA_04355, ANIA_06025, ANIA_07387, ANIA_09279.
4. L-Proline <=> (S)-1-Pyrroline-5-carboxylate. L-Proline + Quinone <=> (S)-1-Pyrroline-5-carboxylate + Hydroquinone (R01253, EC 1.5.5.2). Catalysed by proline dehydrogenase: ANIA_09277.

Fusarinine C biosynthesis, ornithine => fusarinine C (module M01071, complete in this genome):
1. (R)-Mevalonate <=> Mevalonyl-CoA (R13751). Catalysed by mevalonyl-CoA ligase: ANIA_00609.
2. Mevalonyl-CoA <=> Anhydromevalonyl-CoA. Mevalonyl-CoA <=> Anhydromevalonyl-CoA + H2O (R13752). Catalysed by mevalonyl-CoA hydratase: ANIA_06235.
3. New starting compound: L-Ornithine <=> N5-Hydroxy-L-ornithine. L-Ornithine + NADH + H+ + Oxygen <=> N5-Hydroxy-L-ornithine + NAD+ + H2O (R10790, EC 1.14.13.196). Catalysed by L-ornithine N5-monooxygenase: ANIA_05823. Alternatively: L-Ornithine + NADPH + H+ + Oxygen <=> N5-Hydroxy-L-ornithine + NADP+ + H2O (R10789, EC 1.14.13.195, 1.14.13.196). Catalysed by L-ornithine N5-monooxygenase: ANIA_05823.
4. Anhydromevalonyl-CoA + N5-Hydroxy-L-ornithine <=> N5-Anhydromevalonyl-N5-hydroxy-L-ornithine. N5-Hydroxy-L-ornithine + Anhydromevalonyl-CoA <=> N5-Anhydromevalonyl-N5-hydroxy-L-ornithine + CoA (R13753, EC 2.3.1.-). Catalysed by N5-hydroxy-L-ornithine N5-transacylase: ANIA_00608, ANIA_06234.
5. N5-Anhydromevalonyl-N5-hydroxy-L-ornithine <=> Fusarinine C. 3 N5-Anhydromevalonyl-N5-hydroxy-L-ornithine <=> Fusarinine C (R13754). Catalysed by fusarinine C synthase: ANIA_06236.

Tyrosine biosynthesis, chorismate => HPP => tyrosine (module M00025, complete in this genome):
1. Chorismate <=> Prephenate (R01715, EC 5.4.99.5). Catalysed by chorismate mutase: ANIA_06866.
2. Prephenate <=> 3-(4-Hydroxyphenyl)pyruvate. Prephenate + NADP+ <=> 3-(4-Hydroxyphenyl)pyruvate + CO2 + NADPH + H+ (R01730, EC 1.3.1.13). Catalysed by prephenate dehydrogenase (NADP+): ANIA_05959.
3. 3-(4-Hydroxyphenyl)pyruvate <=> L-Tyrosine. Reaction R00734 (ANIA_00717, ANIA_04156, ANIA_06338, ANIA_06048, ANIA_08709, ANIA_01993), as in step 1 of module M00044.

C10-C20 isoprenoid biosynthesis, non-plant eukaryotes (module M00367, complete in this genome):
1. Dimethylallyl diphosphate + Isopentenyl diphosphate <=> Geranyl diphosphate. Dimethylallyl diphosphate + Isopentenyl diphosphate <=> Diphosphate + Geranyl diphosphate (R01658, EC 2.5.1.1). Catalysed by farnesyl diphosphate synthase: ANIA_08012; geranylgeranyl diphosphate synthase, type III: ANIA_00654, ANIA_01592, ANIA_08143.
2. Geranyl diphosphate + Isopentenyl diphosphate <=> trans,trans-Farnesyl diphosphate. Geranyl diphosphate + Isopentenyl diphosphate <=> Diphosphate + trans,trans-Farnesyl diphosphate (R02003, EC 2.5.1.10). Catalysed by farnesyl diphosphate synthase: ANIA_08012; geranylgeranyl diphosphate synthase, type III: ANIA_00654, ANIA_01592, ANIA_08143.
3. trans,trans-Farnesyl diphosphate + Isopentenyl diphosphate <=> Geranylgeranyl diphosphate. trans,trans-Farnesyl diphosphate + Isopentenyl diphosphate <=> Diphosphate + Geranylgeranyl diphosphate (R02061, EC 2.5.1.29). Catalysed by geranylgeranyl diphosphate synthase, type III: ANIA_00654, ANIA_01592, ANIA_08143.

Proline biosynthesis, glutamate => proline (module M00015, complete in this genome):
1. L-Glutamate <=> L-Glutamyl 5-phosphate. ATP + L-Glutamate <=> ADP + L-Glutamyl 5-phosphate (R00239, EC 2.7.2.11). Catalysed by glutamate 5-kinase: ANIA_05817.
2. L-Glutamyl 5-phosphate <=> L-Glutamate 5-semialdehyde. L-Glutamate 5-semialdehyde + Orthophosphate + NADP+ <=> L-Glutamyl 5-phosphate + NADPH + H+ (R03313, EC 1.2.1.41). Catalysed by glutamate-5-semialdehyde dehydrogenase: ANIA_05799.
3. L-Glutamate 5-semialdehyde <=> (S)-1-Pyrroline-5-carboxylate. L-Glutamate 5-semialdehyde <=> (S)-1-Pyrroline-5-carboxylate + H2O (R03314). Non-enzymatic.
4. (S)-1-Pyrroline-5-carboxylate <=> L-Proline. Reaction R01251 (ANIA_04355, ANIA_06025, ANIA_07387, ANIA_09279), as in step 3 of module M00972.

Penicillin biosynthesis, aminoadipate + cycteine + valine => penicillin (module M00672, complete in this genome):
1. L-2-Aminoadipate + L-Valine + L-Cysteine <=> delta-(L-2-Aminoadipyl)-L-cysteinyl-D-valine. L-2-Aminoadipate + L-Valine + L-Cysteine + 3 ATP + H2O <=> delta-(L-2-Aminoadipyl)-L-cysteinyl-D-valine + 3 AMP + 3 Diphosphate (R04870, EC 6.3.2.26). Catalysed by N-(5-amino-5-carboxypentanoyl)-L-cysteinyl-D-valine synthase: ANIA_02621.
2. delta-(L-2-Aminoadipyl)-L-cysteinyl-D-valine <=> Isopenicillin N. delta-(L-2-Aminoadipyl)-L-cysteinyl-D-valine + Oxygen <=> Isopenicillin N + 2 H2O (R04872, EC 1.21.3.1). Catalysed by isopenicillin-N synthase: ANIA_02622.
3. Isopenicillin N <=> Penicillin. Isopenicillin N + Acyl-CoA + H2O <=> Penicillin + CoA + L-2-Aminoadipate (R06361, EC 2.3.1.164). Catalysed by isopenicillin-N N-acyltransferase: ANIA_02623.

UDP-Glc biosynthesis, Glc => UDP-Glc (module M00549, complete in this genome):
1. alpha-D-Glucose <=> alpha-D-Glucose 6-phosphate. Reaction R01786 (ANIA_02638, ANIA_04255, ANIA_07459), as in step 1 of module M00001.
2. alpha-D-Glucose 6-phosphate <=> D-Glucose 1-phosphate. D-Glucose 1-phosphate <=> alpha-D-Glucose 6-phosphate (R00959, EC 5.4.2.2). Catalysed by phosphoglucomutase: ANIA_02867, ANIA_04591.
3. D-Glucose 1-phosphate <=> UDP-glucose. UTP + D-Glucose 1-phosphate <=> Diphosphate + UDP-glucose (R00289, EC 2.7.7.9). Catalysed by UTP--glucose-1-phosphate uridylyltransferase: ANIA_09148.

Pectin degradation (module M00081, complete in this genome):
1. Pectin <=> Pectate. Pectin + n H2O <=> n Methanol + Pectate (R02362, EC 3.1.1.11). Catalysed by pectinesterase: ANIA_03390.
2. Pectate <=> Digalacturonate. Pectate + H2O <=> Digalacturonate + Pectate (R02360, EC 3.2.1.15). Catalysed by polygalacturonase: ANIA_04372, ANIA_06656, ANIA_08327.
3. Digalacturonate <=> D-Galacturonate. Digalacturonate + H2O <=> 2 D-Galacturonate (R07413, EC 3.2.1.67). Catalysed by galacturan 1,4-alpha-galacturonidase: ANIA_08761, ANIA_08891, ANIA_09045.

Phosphatidylcholine (PC) biosynthesis, PE => PC (module M00091, complete in this genome):
1. Phosphatidylethanolamine <=> Phosphatidyl-N-methylethanolamine. S-Adenosyl-L-methionine + Phosphatidylethanolamine <=> S-Adenosyl-L-homocysteine + Phosphatidyl-N-methylethanolamine (R02056, EC 2.1.1.17). Catalysed by phosphatidylethanolamine/phosphatidyl-N-methylethanolamine N-methyltransferase: ANIA_01376.
2. Phosphatidyl-N-methylethanolamine <=> Phosphatidyl-N-dimethylethanolamine. S-Adenosyl-L-methionine + Phosphatidyl-N-methylethanolamine <=> S-Adenosyl-L-homocysteine + Phosphatidyl-N-dimethylethanolamine (R03424, EC 2.1.1.71). Catalysed by phosphatidylethanolamine/phosphatidyl-N-methylethanolamine N-methyltransferase: ANIA_01376.
3. Phosphatidyl-N-dimethylethanolamine <=> Phosphatidylcholine. S-Adenosyl-L-methionine + Phosphatidyl-N-dimethylethanolamine <=> S-Adenosyl-L-homocysteine + Phosphatidylcholine (R01320, EC 2.1.1.71). Catalysed by phosphatidylethanolamine/phosphatidyl-N-methylethanolamine N-methyltransferase: ANIA_01376.

Phosphatidylethanolamine (PE) biosynthesis, ethanolamine => PE (module M00092, complete in this genome):
1. Ethanolamine <=> Ethanolamine phosphate. ATP + Ethanolamine <=> ADP + Ethanolamine phosphate (R01468, EC 2.7.1.82). Catalysed by ethanolamine kinase: ANIA_10156.
2. Ethanolamine phosphate <=> CDP-ethanolamine. CTP + Ethanolamine phosphate <=> Diphosphate + CDP-ethanolamine (R02038, EC 2.7.7.14). Catalysed by ethanolamine-phosphate cytidylyltransferase: ANIA_04303.
3. CDP-ethanolamine <=> Phosphatidylethanolamine. CDP-ethanolamine + 1,2-Diacyl-sn-glycerol <=> CMP + Phosphatidylethanolamine (R02057, EC 2.7.8.1). Catalysed by ethanolaminephosphotransferase: ANIA_04778.

Phosphatidylethanolamine (PE) biosynthesis, PA => PS => PE (module M00093, complete in this genome):
1. Phosphatidate <=> CDP-diacylglycerol. CTP + Phosphatidate <=> Diphosphate + CDP-diacylglycerol (R01799, EC 2.7.7.41). Catalysed by phosphatidate cytidylyltransferase: ANIA_05166.
2. CDP-diacylglycerol <=> Phosphatidylserine. CDP-diacylglycerol + L-Serine <=> CMP + Phosphatidylserine (R01800, EC 2.7.8.8). Catalysed by CDP-diacylglycerol---serine O-phosphatidyltransferase: ANIA_10701.
3. Phosphatidylserine <=> Phosphatidylethanolamine. Phosphatidylserine <=> Phosphatidylethanolamine + CO2 (R02055, EC 4.1.1.65). Catalysed by phosphatidylserine decarboxylase: ANIA_00910, ANIA_03188, ANIA_11161.

Arginine biosynthesis, ornithine => arginine (module M00844, complete in this genome):
1. Carbamoyl phosphate + L-Ornithine <=> L-Citrulline. Carbamoyl phosphate + L-Ornithine <=> Orthophosphate + L-Citrulline (R01398, EC 2.1.3.3). Catalysed by ornithine carbamoyltransferase: argB (ANIA_04409).
2. L-Citrulline + L-Aspartate <=> N-(L-Arginino)succinate. ATP + L-Citrulline + L-Aspartate <=> AMP + Diphosphate + N-(L-Arginino)succinate (R01954, EC 6.3.4.5). Catalysed by argininosuccinate synthase: ANIA_01883.
3. N-(L-Arginino)succinate <=> L-Arginine + Fumarate. N-(L-Arginino)succinate <=> Fumarate + L-Arginine (R01086, EC 4.3.2.1). Catalysed by argininosuccinate lyase: ANIA_02914.

Glycogen biosynthesis, glucose-1P => glycogen/starch (module M00854, complete in this genome):
1. D-Glucose 1-phosphate <=> UDP-glucose. Reaction R00289 (ANIA_09148), as in step 3 of module M00549.
2. UDP-glucose <=> Amylose. UDP-glucose + Amylose <=> UDP + Amylose (R00292, EC 2.4.1.11). Catalysed by glycogen synthase: ANIA_08010; glycogenin: ANIA_04082.
3. From the substrate of step 1: D-Glucose 1-phosphate <=> ADP-glucose. Reaction R00948. No gene is listed for this step.
4. ADP-glucose <=> Amylose. Reaction R02421. No gene is listed for this step.
5. Amylose <=> Starch (R02110, EC 2.4.1.18). Catalysed by 1,4-alpha-glucan branching enzyme: ANIA_02314.

Ergothioneine biosynthesis, fungi, histidine => ergothioneine (module M01061, complete in this genome):
1. L-Histidine <=> Hercynine. L-Histidine + 3 S-Adenosyl-L-methionine + H+ <=> Hercynine + 3 S-Adenosyl-L-homocysteine (R01169, EC 2.1.1.44). Catalysed by L-histidine Nalpha-methyltransferase / hercynylcysteine S-oxide synthase: ANIA_10996.
2. Hercynine <=> S-(Hercyn-2-yl)-L-cysteine S-oxide. Hercynine + L-Cysteine + Oxygen <=> S-(Hercyn-2-yl)-L-cysteine S-oxide + H2O (R11014, EC 1.21.3.10). Catalysed by L-histidine Nalpha-methyltransferase / hercynylcysteine S-oxide synthase: ANIA_10996.
3. S-(Hercyn-2-yl)-L-cysteine S-oxide <=> Ergothioneine. S-(Hercyn-2-yl)-L-cysteine S-oxide + Reduced acceptor <=> Ergothioneine + Pyruvate + Ammonia + Acceptor (R11023, EC 4.4.1.36). Catalysed by hercynylcysteine S-oxide lyase: AN6227.2, ANIA_06227.

GDP-Man biosynthesis, Man => GDP-Man (module M01015, complete in this genome):
1. D-Mannose <=> D-Mannose 6-phosphate. ATP + D-Mannose <=> ADP + D-Mannose 6-phosphate (R01326, EC 2.7.1.1). Catalysed by hexokinase: ANIA_02638, ANIA_04255, ANIA_07459.
2. D-Mannose 6-phosphate <=> D-Mannose 1-phosphate (R01818, EC 5.4.2.8). Catalysed by phosphomannomutase: ANIA_10710.
3. D-Mannose 1-phosphate <=> GDP-mannose. GTP + D-Mannose 1-phosphate <=> Diphosphate + GDP-mannose (R00885, EC 2.7.7.13). Catalysed by mannose-1-phosphate guanylyltransferase: ANIA_01911, ANIA_05586.

Polyamine biosynthesis, arginine => ornithine => putrescine (module M00134, complete in this genome):
1. L-Arginine <=> L-Ornithine. L-Arginine + H2O <=> L-Ornithine + Urea (R00551, EC 3.5.3.1). Catalysed by arginase: ANIA_02901, ANIA_03965.
2. L-Ornithine <=> Putrescine. L-Ornithine <=> Putrescine + CO2 (R00670, EC 4.1.1.17). Catalysed by ornithine decarboxylase: ANIA_03846.

Sphingosine degradation (module M00100, complete in this genome):
1. Sphingosine <=> Sphingosine 1-phosphate. Sphingosine + ATP <=> Sphingosine 1-phosphate + ADP (R01926, EC 2.7.1.91). Catalysed by sphingosine kinase: ANIA_01176.
2. Sphingosine 1-phosphate <=> Ethanolamine phosphate. Sphingosine 1-phosphate <=> Ethanolamine phosphate + Hexadecenal (R06516, EC 4.1.2.27). Catalysed by sphinganine-1-phosphate aldolase: ANIA_01989.

Glycogen degradation, glycogen => glucose-6P (module M00855, complete in this genome):
1. Starch <=> D-Glucose 1-phosphate. Starch + Orthophosphate <=> Amylose + D-Glucose 1-phosphate (R02111, EC 2.4.1.1). Catalysed by glycogen phosphorylase: ANIA_01015; glycogen debranching enzyme: ANIA_10060.
2. D-Glucose 1-phosphate <=> D-Glucose 6-phosphate (R08639, EC 5.4.2.2). Catalysed by phosphoglucomutase: ANIA_02867, ANIA_04591.

Lipoic acid biosynthesis, eukaryotes, octanoyl-ACP => dihydrolipoyl-H (module M00882, complete in this genome):
1. Octanoyl-[acp] <=> [Glycine cleavage system H]-N6-octanoyl-L-lysine. Octanoyl-[acp] + Glycine cleavage system H <=> [Glycine cleavage system H]-N6-octanoyl-L-lysine + Acyl-carrier protein (R12428, EC 2.3.1.181). Catalysed by lipoyl(octanoyl) transferase 2: ANIA_04781.
2. [Glycine cleavage system H]-N6-octanoyl-L-lysine <=> Dihydrolipoylprotein. [Glycine cleavage system H]-N6-octanoyl-L-lysine + [Fe-S] cluster scaffold protein carrying a [4Fe-4S]2+ cluster + 2 S-Adenosyl-L-methionine + 2 Reduced [2Fe-2S] ferredoxin + 8 H+ <=> Dihydrolipoylprotein + [Fe-S] cluster scaffold protein + 2 Hydrogen sulfide + 4 Fe2+ + 2 L-Methionine + 2 5'-Deoxyadenosine + 2 Oxidized [2Fe-2S] ferredoxin (R12424, EC 2.8.1.8). Catalysed by lipoyl synthase: ANIA_09486.

Ferricrocin biosynthesis, ornithine => ferricrocin (module M01070, complete in this genome):
1. L-Ornithine <=> N5-Hydroxy-L-ornithine. Reaction R10789 (ANIA_05823), as in step 3 of module M01071.
2. N5-Hydroxy-L-ornithine <=> N5-Acetyl-N5-hydroxy-L-ornithine. N5-Hydroxy-L-ornithine + Acetyl-CoA <=> N5-Acetyl-N5-hydroxy-L-ornithine + CoA (R13749, EC 2.3.1.-). Catalysed by N5-hydroxyornithine acetyltransferase: ANIA_00758, ANIA_10080.
3. N5-Acetyl-N5-hydroxy-L-ornithine <=> Ferricrocin. 3 N5-Acetyl-N5-hydroxy-L-ornithine + 2 Glycine + L-Serine <=> Ferricrocin (R13750). Catalysed by ferricrocin synthase: ANIA_00607.

Fatty acid elongation in mitochondria (module M00085, partly present):
1. Acyl-CoA + Acetyl-CoA => 3-Oxoacyl-CoA. Reaction R00391. No gene is listed for this step.
2. 3-Oxoacyl-CoA => (3S)-3-Hydroxyacyl-CoA. (3S)-3-Hydroxyacyl-CoA + NAD+ <=> 3-Oxoacyl-CoA + NADH + H+ (R01778, EC 1.1.1.35). Catalysed by 3-hydroxyacyl-CoA dehydrogenase: ANIA_07238.
3. (3S)-3-Hydroxyacyl-CoA => trans-2,3-Dehydroacyl-CoA. (3S)-3-Hydroxyacyl-CoA <=> trans-2,3-Dehydroacyl-CoA + H2O (R02685, EC 4.2.1.17). Catalysed by enoyl-CoA hydratase: ANIA_05916, ANIA_09128.
4. trans-2,3-Dehydroacyl-CoA => Acyl-CoA. Acyl-CoA + NADP+ <=> trans-2,3-Dehydroacyl-CoA + NADPH + H+ (R07162, EC 1.3.1.38). Catalysed by mitochondrial enoyl-[acyl-carrier protein] reductase / trans-2-enoyl-CoA reductase: ANIA_09401.
5. From the substrate of step 1: Butanoyl-CoA + Acetyl-CoA <=> 3-Oxohexanoyl-CoA. Reaction R01177 (ANIA_01409, ANIA_10512, ANIA_04009, ANIA_05646, ANIA_05698), as in step 24 of module M00087.
6. 3-Oxohexanoyl-CoA <=> (S)-Hydroxyhexanoyl-CoA. Reaction R04748 (ANIA_07238), as in step 23 of module M00087.
7. (S)-Hydroxyhexanoyl-CoA <=> trans-Hex-2-enoyl-CoA. Reaction R04749 (ANIA_05916, ANIA_09128), as in step 22 of module M00087.
8. trans-Hex-2-enoyl-CoA <=> Hexanoyl-CoA. trans-Hex-2-enoyl-CoA + NADPH + H+ <=> Hexanoyl-CoA + NADP+ (R06985, EC 1.3.1.38). Catalysed by mitochondrial enoyl-[acyl-carrier protein] reductase / trans-2-enoyl-CoA reductase: ANIA_09401.
9. Hexanoyl-CoA + Acetyl-CoA <=> 3-Oxooctanoyl-CoA. Reaction R04747 (ANIA_04009, ANIA_05646, ANIA_05698), as in step 20 of module M00087.
10. 3-Oxooctanoyl-CoA <=> (S)-3-Hydroxyoctanoyl-CoA. Reaction R04745 (ANIA_07238), as in step 19 of module M00087.
11. (S)-3-Hydroxyoctanoyl-CoA <=> trans-Oct-2-enoyl-CoA. Reaction R04746 (ANIA_05916, ANIA_09128), as in step 18 of module M00087.
12. trans-Oct-2-enoyl-CoA <=> Octanoyl-CoA. Octanoyl-CoA + NADP+ <=> trans-Oct-2-enoyl-CoA + NADPH + H+ (R03776, EC 1.3.1.38). Catalysed by mitochondrial enoyl-[acyl-carrier protein] reductase / trans-2-enoyl-CoA reductase: ANIA_09401.
13. Octanoyl-CoA + Acetyl-CoA <=> 3-Oxodecanoyl-CoA. Reaction R03778 (ANIA_04009, ANIA_05646, ANIA_05698), as in step 16 of module M00087.
14. 3-Oxodecanoyl-CoA <=> (S)-Hydroxydecanoyl-CoA. Reaction R04743 (ANIA_07238), as in step 15 of module M00087.
15. (S)-Hydroxydecanoyl-CoA <=> trans-Dec-2-enoyl-CoA. Reaction R04744 (ANIA_05916, ANIA_09128), as in step 14 of module M00087.
16. trans-Dec-2-enoyl-CoA <=> Decanoyl-CoA. Decanoyl-CoA + NADP+ <=> trans-Dec-2-enoyl-CoA + NADPH + H+ (R04753, EC 1.3.1.38). Catalysed by mitochondrial enoyl-[acyl-carrier protein] reductase / trans-2-enoyl-CoA reductase: ANIA_09401.
17. Decanoyl-CoA + Acetyl-CoA <=> 3-Oxododecanoyl-CoA. Reaction R04742 (ANIA_04009, ANIA_05646, ANIA_05698), as in step 12 of module M00087.
18. 3-Oxododecanoyl-CoA <=> (S)-3-Hydroxydodecanoyl-CoA. Reaction R04741 (ANIA_07238), as in step 11 of module M00087.
19. (S)-3-Hydroxydodecanoyl-CoA <=> 2-trans-Dodecenoyl-CoA. Reaction R04170 (ANIA_05916, ANIA_09128), as in step 10 of module M00087.
20. 2-trans-Dodecenoyl-CoA <=> Lauroyl-CoA. Lauroyl-CoA + NADP+ <=> 2-trans-Dodecenoyl-CoA + NADPH + H+ (R03856, EC 1.3.1.38). Catalysed by mitochondrial enoyl-[acyl-carrier protein] reductase / trans-2-enoyl-CoA reductase: ANIA_09401.
21. Lauroyl-CoA + Acetyl-CoA <=> 3-Oxotetradecanoyl-CoA. Reaction R03858 (ANIA_04009, ANIA_05646, ANIA_05698), as in step 8 of module M00087.
22. 3-Oxotetradecanoyl-CoA <=> (S)-3-Hydroxytetradecanoyl-CoA. Reaction R04739 (ANIA_07238), as in step 7 of module M00087.
23. (S)-3-Hydroxytetradecanoyl-CoA <=> trans-Tetradec-2-enoyl-CoA. Reaction R04740 (ANIA_05916, ANIA_09128), as in step 6 of module M00087.
24. trans-Tetradec-2-enoyl-CoA <=> Tetradecanoyl-CoA. Tetradecanoyl-CoA + NADP+ <=> trans-Tetradec-2-enoyl-CoA + NADPH + H+ (R03989, EC 1.3.1.38). Catalysed by mitochondrial enoyl-[acyl-carrier protein] reductase / trans-2-enoyl-CoA reductase: ANIA_09401.
25. Tetradecanoyl-CoA + Acetyl-CoA <=> 3-Oxopalmitoyl-CoA. Reaction R03991 (ANIA_04009, ANIA_05646, ANIA_05698), as in step 4 of module M00087.
26. 3-Oxopalmitoyl-CoA <=> (S)-3-Hydroxyhexadecanoyl-CoA. Reaction R04737 (ANIA_07238), as in step 3 of module M00087.
27. (S)-3-Hydroxyhexadecanoyl-CoA <=> trans-Hexadec-2-enoyl-CoA. Reaction R04738 (ANIA_05916, ANIA_09128), as in step 2 of module M00087.
28. trans-Hexadec-2-enoyl-CoA <=> Palmitoyl-CoA. Palmitoyl-CoA + NADP+ <=> trans-Hexadec-2-enoyl-CoA + NADPH + H+ (R01278, EC 1.3.1.38). Catalysed by mitochondrial enoyl-[acyl-carrier protein] reductase / trans-2-enoyl-CoA reductase: ANIA_09401.

Ergocalciferol biosynthesis, FPP => ergosterol/ergocalciferol (module M00102, partly present):
1. trans,trans-Farnesyl diphosphate <=> Presqualene diphosphate. 2 trans,trans-Farnesyl diphosphate <=> Diphosphate + Presqualene diphosphate (R00702, EC 2.5.1.21). Catalysed by farnesyl-diphosphate farnesyltransferase: ANIA_10396.
2. Presqualene diphosphate <=> Squalene. Presqualene diphosphate + NADPH + H+ <=> Diphosphate + Squalene + NADP+ (R02872, EC 2.5.1.21). Catalysed by farnesyl-diphosphate farnesyltransferase: ANIA_10396.
